# Cardiolipin Biosynthesis CL(20:3(11Z,14Z,17Z)/20:2(11Z,14Z)/20:3(11Z,14Z,17Z)/22:5(7Z,10Z,13Z,16Z,19Z)) (SMP0329882)

Organism: Mus musculus
Category: Metabolite Pathway / Metabolic

## Summary
Cardiolipin (CL) is an important component of the inner mitochondrial membrane where it constitutes about 20% of the total lipid composition. It is essential for the optimal function of numerous enzymes that are involved in mitochondrial energy metabolism (Wikipedia). Cardiolipin biosynthesis occurs mainly in the mitochondria, but there also exists an alternative synthesis route for CDP-diacylglycerol that takes place in the endoplasmic reticulum. This second route may supplement this pathway. All membrane-localized enzymes are coloured dark green in the image. First, dihydroxyacetone phosphate (or glycerone phosphate) from glycolysis is used by the cytosolic enzyme glycerol-3-phosphate dehydrogenase [NAD(+)] to synthesize sn-glycerol 3-phosphate. Second, the mitochondrial outer membrane enzyme glycerol-3-phosphate acyltransferase esterifies an acyl-group to the sn-1 position of sn-glycerol 3-phosphate to form 1-acyl-sn-glycerol 3-phosphate (lysophosphatidic acid or LPA). Third, the enzyme 1-acyl-sn-glycerol-3-phosphate acyltransferase converts LPA into phosphatidic acid (PA or 1,2-diacyl-sn-glycerol 3-phosphate) by esterifying an acyl-group to the sn-2 position of the glycerol backbone. PA is then transferred to the inner mitochondrial membrane to continue cardiolipin synthesis. Fourth, magnesium-dependent phosphatidate cytidylyltransferase catalyzes the conversion of PA into CDP-diacylglycerol. Fifth, CDP-diacylglycerol--glycerol-3-phosphate 3-phosphatidyltransferase synthesizes phosphatidylglycerophosphate (PGP). Sixth, phosphatidylglycerophosphatase and protein-tyrosine phosphatase dephosphorylates PGP to form phosphatidylglycerol (PG). Last, cardiolipin synthase catalyzes the synthesis of cardiolipin by transferring a phosphatidyl group from a second CDP-diacylglycerol to PG. It requires a divalent metal cation cofactor.

## References
PMID 3027100, PMID 3755721, PMID 3015943, PMID 1721057, PMID 16682971, PMID 16141072